8-amino-7-oxononanoate biosynthesis I in an organism or community that the file does not name
Subsystem of filtered-Reactions.tbl (DriesClose/Validation-PaRMMoSaHN), a genome-scale metabolic model of an organism or community that the file does not name. It holds 32 reactions and 5 genes.

1. Butyryl-[acyl-carrier protein]:malonyl-CoA C-acyltransferase(decarboxylating, oxoacyl- and enoyl-reducing) (rxn05322_c0), EC 1.3.1.9
   H+ + NADH + But-2-enoyl-[acyl-carrier protein] -> NAD + Butyryl-ACP  (cytosol)
   Genes: HFBJIN_10850 or HFBJIN_10905

2. butyryl-[acyl-carrier protein]:malonyl-[acyl-carrier-protein] C-acyltransferase (decarboxylating) (rxn05346_c0), EC 2.3.1.179, 2.3.1.41
   H+ + Butyryl-ACP + Malonyl-acyl-carrierprotein- -> CO2 + 3-Oxohexanoyl-[acp] + ACP  (cytosol)
   Genes: HFBJIN_05810 or HFBJIN_05830 or HFBJIN_10905 or HFBJIN_20365

3. Tetradecanoyl-[acyl-carrier protein]:malonyl-CoA C-acyltransferase(decarboxylating, oxoacyl- and enoyl-reducing) (rxn05323_c0), EC 1.3.1.9
   H+ + NADH + (2E)-Tetradecenoyl-[acp] -> NAD + Myristoyl-ACP  (cytosol)
   Genes: HFBJIN_10850 or HFBJIN_10905

4. Tetradecanoyl-[acyl-carrier protein]:malonyl-[acyl-carrier-protein] C-acyltransferase (decarboxylating) (rxn05344_c0), EC 2.3.1.179, 2.3.1.41
   H+ + Myristoyl-ACP + Malonyl-acyl-carrierprotein- -> CO2 + 3-oxohexadecanoyl-acp + ACP  (cytosol)
   Genes: HFBJIN_05810 or HFBJIN_05830 or HFBJIN_10905 or HFBJIN_20365

5. Dodecanoyl-[acyl-carrier protein]:malonyl-CoA C-acyltransferase(decarboxylating, oxoacyl- and enoyl-reducing) (rxn05324_c0), EC 1.3.1.9
   H+ + NADH + (2E)-Dodecenoyl-[acp] -> NAD + Dodecanoyl-ACP  (cytosol)
   Genes: HFBJIN_10850 or HFBJIN_10905

6. dodecanoyl-[acyl-carrier-protein]:malonyl-[acyl-carrier-protein] C-acyltransferase (decarboxylating) (rxn05345_c0), EC 2.3.1.179, 2.3.1.41
   H+ + Dodecanoyl-ACP + Malonyl-acyl-carrierprotein- -> CO2 + 3-oxotetradecanoyl-acp + ACP  (cytosol)
   Genes: HFBJIN_05810 or HFBJIN_05830 or HFBJIN_10905 or HFBJIN_20365

7. Octanoyl-[acyl-carrier protein]:malonyl-CoA C-acyltransferase(decarboxylating, oxoacyl- and enoyl-reducing) (rxn05325_c0), EC 1.3.1.9
   H+ + NADH + (2E)-Octenoyl-[acp] -> NAD + Octanoyl-ACP  (cytosol)
   Genes: HFBJIN_10850 or HFBJIN_10905

8. Octanoyl-[acyl-carrier protein]:malonyl-[acyl-carrier-protein] C-acyltransferase (decarboxylating) (rxn05343_c0), EC 2.3.1.179, 2.3.1.41
   H+ + Octanoyl-ACP + Malonyl-acyl-carrierprotein- -> CO2 + 3-oxodecanoyl-acp + ACP  (cytosol)
   Genes: HFBJIN_05810 or HFBJIN_05830 or HFBJIN_10905 or HFBJIN_20365

9. Hexanoyl-[acyl-carrier protein]:malonyl-CoA C-acyltransferase(decarboxylating, oxoacyl- and enoyl-reducing) (rxn05326_c0), EC 1.3.1.9
   H+ + NADH + (2E)-Hexenoyl-[acp] -> NAD + Hexanoyl-ACP  (cytosol)
   Genes: HFBJIN_10850 or HFBJIN_10905

10. hexanoyl-[acyl-carrier protein]:malonyl-[acyl-carrier-protein] C-acyltransferase (decarboxylating) (rxn05350_c0), EC 2.3.1.179, 2.3.1.41
   H+ + Hexanoyl-ACP + Malonyl-acyl-carrierprotein- -> CO2 + 3-oxooctanoyl-acp + ACP  (cytosol)
   Genes: HFBJIN_05810 or HFBJIN_05830 or HFBJIN_10905 or HFBJIN_20365

11. Decanoyl-[acyl-carrier protein]:malonyl-CoA C-acyltransferase(decarboxylating, oxoacyl- and enoyl-reducing) (rxn05327_c0), EC 1.3.1.9
   H+ + NADH + (2E)-Decenoyl-[acp] -> NAD + Decanoyl-ACP  (cytosol)
   Genes: HFBJIN_10850 or HFBJIN_10905

12. Decanoyl-[acyl-carrier protein]:malonyl-[acyl-carrier-protein] C-acyltransferase (decarboxylating) (rxn05348_c0), EC 2.3.1.179, 2.3.1.41
   H+ + Decanoyl-ACP + Malonyl-acyl-carrierprotein- -> CO2 + 3-oxododecanoyl-acp + ACP  (cytosol)
   Genes: HFBJIN_05810 or HFBJIN_05830 or HFBJIN_10905 or HFBJIN_20365

13. Hexadecanoyl-[acyl-carrier protein]:malonyl-CoA C-acyltransferase(decarboxylating, oxoacyl- and enoyl-reducing) (rxn05328_c0), EC 1.3.1.9
   H+ + NADH + (2E)-Hexadecenoyl-[acp] -> NAD + hexadecanoyl-acp  (cytosol)
   Genes: HFBJIN_10850 or HFBJIN_10905

14. acyl-[acyl-carrier-protein]:NAD+ oxidoreductase (rxn05994_c0), EC 1.3.1.9
   H+ + NADH + trans-2,3-Dehydroacyl-[acyl-carrier protein] -> NAD + Acyl-[acyl-carrier protein]  (cytosol)
   Genes: HFBJIN_10850

15. rxn07579 (rxn07579_c0), EC 1.3.1.9
   H+ + NADH + (2E)-Octadecenoyl-[acp] -> NAD + Stearoyl-[acyl-carrier protein]  (cytosol)
   Genes: HFBJIN_10850

16. 3-oxoacyl-[acyl-carrier-protein] synthase (n-C12:1) (rxn07997_c0), EC 2.3.1.179, 2.3.1.41
   H+ + Malonyl-acyl-carrierprotein- + cis-dec-3-enoyl-[acyl-carrier protein] -> CO2 + ACP + 3-oxo-cis-dodec-5-enoyl-[acyl-carrier protein]  (cytosol)
   Genes: HFBJIN_05830 or HFBJIN_20365

17. enoyl-[acyl-carrier-protein] reductase (NADH) (n-C12:1) (rxn08386_c0), EC 1.3.1.9
   H+ + NADH + trans-3-cis-5-dodecenoyl-[acyl-carrier protein] <-> NAD + cis-dodec-5-enoyl-[acyl-carrier protein]  (cytosol)
   Genes: HFBJIN_10850

18. 3-oxoacyl-[acyl-carrier-protein] synthase (n-C14:1) (rxn07998_c0), EC 2.3.1.179, 2.3.1.41
   H+ + Malonyl-acyl-carrierprotein- + cis-dodec-5-enoyl-[acyl-carrier protein] -> CO2 + ACP + 3-oxo-cis-myristol-7-eoyl-[acyl-carrier protein]  (cytosol)
   Genes: HFBJIN_05830 or HFBJIN_20365

19. enoyl-[acyl-carrier-protein] reductase (NADH) (n-C14:1) (rxn08390_c0), EC 1.3.1.9
   H+ + NADH + trans-3-cis-7-myristoleoyl-[acyl-carrier protein] <-> NAD + Tetradecenoyl-ACP  (cytosol)
   Genes: HFBJIN_10850

20. 3-oxoacyl-[acyl-carrier-protein] synthase (n-C16:1) (rxn08000_c0), EC 2.3.1.179, 2.3.1.41
   H+ + Malonyl-acyl-carrierprotein- + Tetradecenoyl-ACP -> CO2 + ACP + 3-oxo-cis-palm-9-eoyl-[acyl-carrier protein]  (cytosol)
   Genes: HFBJIN_05830 or HFBJIN_20365

21. trans hexadecenoyl-[acp] reductase (rxn08392_c0), EC 1.3.1.9
   H+ + NADH + (2E)-Hexadecenoyl-[acp] -> NAD + Palmitoyl-ACP  (cytosol)
   Genes: HFBJIN_10850

22. 3-oxoacyl-[acyl-carrier-protein] synthase (n-C18:0) (rxn08001_c0), EC 2.3.1.179, 2.3.1.41
   H+ + Malonyl-acyl-carrierprotein- + Palmitoyl-ACP -> CO2 + ACP + 3-Oxooctadecanoyl-[acyl-carrier protein]  (cytosol)
   Genes: HFBJIN_05830 or HFBJIN_20365

23. enoyl-[acyl-carrier-protein] reductase (NADH) (n-C16:1) (rxn08394_c0), EC 1.3.1.9
   H+ + NADH + trans-3-cis-9-palmitoleoyl-[acyl-carrier protein] <-> NAD + Hexadecenoyl-ACP  (cytosol)
   Genes: HFBJIN_10850

24. 3-oxoacyl-[acyl-carrier-protein] synthase (n-C18:1) (rxn08002_c0), EC 2.3.1.179, 2.3.1.41
   H+ + Malonyl-acyl-carrierprotein- + Hexadecenoyl-ACP -> CO2 + ACP + 3-oxo-cis-vacc-11-enoyl-[acyl-carrier protein]  (cytosol)
   Genes: HFBJIN_05830 or HFBJIN_20365

25. enoyl-[acyl-carrier-protein] reductase (NADH) (n-C18:1) (rxn08398_c0), EC 1.3.1.9
   H+ + NADH + trans-3-cis-11-vacceoyl-[acyl-carrier protein] <-> NAD + Octadecenoyl-ACP  (cytosol)
   Genes: HFBJIN_10850

26. b-ketoacyl synthetase (Iso-C14:0) (rxn13667_c0), EC 2.3.1.179, 2.3.1.41
   12 H+ + 8 NADPH + 4 Malonyl-acyl-carrierprotein- + Iso-C6:0 ACP -> 4 H2O + 4 CO2 + 8 NADP + 4 ACP + Iso-C14:0 ACP  (cytosol)
   Genes: HFBJIN_05830 or HFBJIN_20365

27. b-ketoacyl synthetase (Iso-C15:0) (rxn13668_c0), EC 2.3.1.179, 2.3.1.41
   12 H+ + 8 NADPH + 4 Malonyl-acyl-carrierprotein- + Iso-C7:0 ACP -> 4 H2O + 4 CO2 + 8 NADP + 4 ACP + iso-C15:0 ACP  (cytosol)
   Genes: HFBJIN_05830 or HFBJIN_20365

28. b-ketoacyl synthetase (C15:0) (rxn13669_c0), EC 2.3.1.179, 2.3.1.41
   15 H+ + 10 NADPH + 5 Malonyl-acyl-carrierprotein- + Fatty Acid (n-C5:0 ACP) -> 5 H2O + 5 CO2 + 10 NADP + 5 ACP + pentadecanoyl-ACP (n-C15:0ACP)  (cytosol)
   Genes: HFBJIN_05830 or HFBJIN_20365

29. b-ketoacyl synthetase (Iso-C16:0) (rxn13671_c0), EC 2.3.1.179, 2.3.1.41
   15 H+ + 10 NADPH + 5 Malonyl-acyl-carrierprotein- + Iso-C6:0 ACP -> 5 H2O + 5 CO2 + 10 NADP + 5 ACP + Iso-C16:0 ACP  (cytosol)
   Genes: HFBJIN_05830 or HFBJIN_20365

30. b-ketoacyl synthetase (C17:0) (rxn13673_c0), EC 2.3.1.179, 2.3.1.41
   18 H+ + 12 NADPH + 6 Malonyl-acyl-carrierprotein- + Fatty Acid (n-C5:0 ACP) -> 6 H2O + 6 CO2 + 12 NADP + 6 ACP + heptadecanoyl-ACP (n-C17:0ACP)  (cytosol)
   Genes: HFBJIN_05830 or HFBJIN_20365

31. MALONYL-ACPDECARBOX-RXN (rxn27984_c0), EC 2.3.1.179, 2.3.1.41
   H+ + Malonyl-acyl-carrierprotein- -> CO2 + Acetyl-ACP  (cytosol)
   Genes: HFBJIN_05830 or HFBJIN_20365

32. Acyl-[acyl-carrier-protein]:malonyl-[acyl-carrier-protein] C-acyltransferase (decarboxylating) (rxn05347_c0), EC 2.3.1.179, 2.3.1.41
   H+ + Malonyl-acyl-carrierprotein- + Acetyl-ACP -> CO2 + Acetoacetyl-ACP + ACP  (cytosol)
   Genes: HFBJIN_05810 or HFBJIN_05830 or HFBJIN_10905 or HFBJIN_20365

Genes: HFBJIN_10850, HFBJIN_10905, HFBJIN_05810, HFBJIN_05830, HFBJIN_20365